AGORA2 Klebsiella oxytoca E718: Exchange/demand reaction
Organism: Klebsiella oxytoca E718
218 reactions and 102 genes.
Reactions are grouped by the subsystem they have in other AGORA2 strains.

1. Demand for ATP, Cytosolic (DM_atp_c_)
   ATP + H2O → ADP + H+ + phosphate  (cytoplasm)

2. DNA replication (dreplication)
   → DNA replication  (cytoplasm)
   Genes: A225_RS00895 and A225_RS28175 and A225_RS11400 and A225_RS06500 and A225_RS12570 and A225_RS28190 and A225_RS20955 and A225_RS24635 and A225_RS08175 and unknown genes and A225_RS01620 and A225_RS28185 and A225_RS04955 and unknown genes and (A225_RS24810 or A225_RS07095) and A225_RS00460 and A225_RS24600 and A225_RS20235

3. Protein biosynthesis (pbiosynthesis)
   → Protein biosynthesis  (cytoplasm)
   Genes: A225_RS01160 and A225_RS25985 and A225_RS16990 and A225_RS10190 and A225_RS19670 and unknown gene and A225_RS04980 and A225_RS25930 and A225_RS16995 and A225_RS02265 and A225_RS32995 and A225_RS26080 and A225_RS32985 and A225_RS25580 and A225_RS33005 and A225_RS02275 and A225_RS25880 and A225_RS27555 and unknown gene and A225_RS25990 and A225_RS17015 and A225_RS17005 and A225_RS22305 and A225_RS25920 and A225_RS06685 and unknown gene and (A225_RS07225 or A225_RS24010) and (A225_RS06420 or A225_RS00465) and A225_RS33010 and A225_RS18115 and A225_RS11350 and A225_RS25395 and (A225_RS03170 or A225_RS26235) and A225_RS25995 and unknown gene and (A225_RS06425 or A225_RS25935) and A225_RS25945 and A225_RS21835 and A225_RS26030 and A225_RS09990 and A225_RS32990 and A225_RS33000 and A225_RS17000 and A225_RS25925 and A225_RS25575 and A225_RS01150 and A225_RS26000 and A225_RS25910 and A225_RS27560 and A225_RS32475 and A225_RS26025 and A225_RS20900 and A225_RS26035 and A225_RS16130 and A225_RS25955 and A225_RS26075 and A225_RS24805 and A225_RS21850 and A225_RS25300 and A225_RS01155 and A225_RS32980 and A225_RS27220 and A225_RS26040 and A225_RS03975 and A225_RS26020 and A225_RS02625 and A225_RS27225 and A225_RS02280 and A225_RS21405 and A225_RS26045 and A225_RS04880 and A225_RS26015 and A225_RS08185 and unknown gene and A225_RS03965 and A225_RS25400 and A225_RS25980

4. RNA transcription (rtranscription)
   → RNA transcription  (cytoplasm)
   Genes: A225_RS21640 and A225_RS24815 and A225_RS25915 and A225_RS24740 and A225_RS01170 and A225_RS01165 and unknown genes and A225_RS21840 and A225_RS28195 and A225_RS25320 and unknown gene

Boundary reactions, cytoplasm, leaves the system: 4-Hydroxy-benzyl alcohol; 5-deoxyribose; 5-Methylthio-D-ribose; S-Adenosyl-4-methylthio-2-oxobutanoate; Hydroquinone; Sodium; Biotin; 5-Deoxyadenosine; [ThiS protein].

Boundary reactions, extracellular, both ways: (S)-propane-1,2-diol; 1,5-Diaminopentane; 2-Dehydro-3-deoxy-D-gluconate; 2-Demethylmenaquinone 8; 2-Hydroxyphenylacetate; (3,4-dihydroxyphenyl)acetate; L-dopa; 3-Hydroxyphenylacetate; 5-Aminosalicylic Acid (Mesalamine); 5-Fluorouracil; 5-Methylthioadenosine; L-cysteate(1-); Acetate; N-Acetyl-5-Aminosalicylic Acid; Acetaldehyde; N-acetyl-D-glucosamine; N-Acetylisoniazid; (R)-Acetoin; Adenosine; Adenosylcobalamin; 2-Oxoglutarate; D-alanine; L-alanine; L-alanyl-L-aspartate; L-alanyl-L-glutamine; L-alanyl-L-glutamate; L-alanylglycine; L-alanyl-L-histidine; L-alanyl-L-leucine; L-alanyl-L-threonine; Allantoin; D-Arabinose; L-arabinose; Arbutin; L-arginine; arsenite; arsenate; L-aspartate; butanesulfonate; calcium(2+); Cob(I)alamin; Cob(II)alamin; Cadmium; cellobiose; L-cysteinylglycine; Choline; Citrate; Chloride; Carbon dioxide; Co2+; cytosine; Cu2+; Cyanate; Cytidine; 2-deoxyadenosine; Deoxycytidine; laurate; Gemcitabine; 2,2-Difluorodeoxyuridine; Deoxyguanosine; 2,3-dihydroxicinnamic acid; 3-(2,3-Dihydroxyphenyl)propanoate; Diacetyl; Deoxyinosine; Dimethyl sulfide; Dimethyl sulfoxide; Dopamine; 2-deoxy-D-ribose; Deoxyuridine; Ethanolamine; ethanesulfonate; Ethanol; 5-Fluorocytosine; Fe2+; Fe3+; Ferrichrome; Formate; D-Fructose; L-Fucose 1-phosphate; Fumarate; D-Glucose 6-phosphate; D-Galactose; D-Galactarate; D-Galactonate; galactitol; D-Galacturonate; D-Glucosamine; glycolaldehyde; D-glucose; D-gluconate; D-glucarate(2-); D-glucuronate; L-glutamine; L-glutamate; Glycine; Glycyl-L-asparagine; Glycyl-L-aspartate; glycine betaine; Glycerol; Glycerol 3-phosphate; Gly-Cys; Glycyl-L-glutamine; Glycyl-L-glutamate; Glycylleucine; Glycyl-L-methionine; Glycylphenylalanine; Glycylproline; Glycyl-L-tyrosine; Guanosine; proton; Water; Hexadecanoate (n-C16:0); hexanesulfonate; Hg2+; L-histidine; Hypoxanthine; L-isoleucine; Indole; myo-inositol; Inosine; Isethionic acid; Isoniazid; potassium; D-lactate; Lactulose; Lactose; L-leucine; L-lysine; L-malate; Maltose; Maltohexaose; maltotriose; D-Mannose; D-Mannose 6-phosphate; mannotriose (beta-1,4); Melibiose; methanol; D-Methionine; L-methionine; L-methionyl-L-alanine; L-methionine-R-sulfoxide; L-Methionine Sulfoxide; magnesium; Mn2+; D-Mannitol; 3-(n-Morpholino)Propanesulfonic Acid; Menaquinone 8; methanesulfonate; Sodium; Ammonium.

Boundary reactions, extracellular, both ways: nickel; NMN; Nitrite; Nitrate; O2; octadecanoate (n-C18:0); Ornithine; oxalate(2-); Lead; p-Cresol; L-phenylalanine; Protoheme; hydrogenphosphate; Pimelate; (R)-Pantothenate; Diphosphate; Phenylpropanoate; L-proline; Putrescine; R406; R788 (Fostamatinib); D-ribose; L-Rhamnose; Salicin; D-glucitol; selenate; selenite; D-serine; L-serine; Siroheme; sulfate; Spermidine; Succinate; Sucrose; sulfoacetate; Taurine; Thiamin; Thymidine; Trehalose; L-tryptophan; thiosulfate(2-); tetradecanoate (n-C14:0); L-tyrosine; uracil; Urea; Uridine; L-valine; Xanthine; xanthosine; aldehydo-D-xylose; Zinc.

Boundary reactions, cytoplasm, both ways: Produced biomass; Peptidoglycan polymer (n-1 subunits); Sulfur; Thiocarboxy-[ThiS protein].